A KEGG organism pathway
Organism: Sulfitobacter sp. DSM 110093 (Prokaryotes > Bacteria > Alphaproteobacteria > Rhodobacterales)
Genes are placed on KEGG's reference pathway by orthology. The organism may not use every step.
Only part of this genome's gene assignments is listed here.

Reactions:
  alpha-D-Glucosamine 1-phosphate => N-Acetyl-alpha-D-glucosamine 1-phosphate. Acetyl-CoA + alpha-D-Glucosamine 1-phosphate <=> CoA + N-Acetyl-alpha-D-glucosamine 1-phosphate (R05332, EC 2.3.1.157). Catalysed by bifunctional UDP-N-acetylglucosamine pyrophosphorylase / glucosamine-1-phosphate N-acetyltransferase: glmU (DSM110093_01202).
  N-Acetyl-alpha-D-glucosamine 1-phosphate => UDP-N-acetyl-alpha-D-glucosamine. UTP + N-Acetyl-alpha-D-glucosamine 1-phosphate <=> Diphosphate + UDP-N-acetyl-alpha-D-glucosamine (R00416, EC 2.7.7.23). Catalysed by bifunctional UDP-N-acetylglucosamine pyrophosphorylase / glucosamine-1-phosphate N-acetyltransferase: glmU.
  UDP-N-acetyl-alpha-D-glucosamine => UDP-N-acetyl-3-(1-carboxyvinyl)-D-glucosamine. Phosphoenolpyruvate + UDP-N-acetyl-alpha-D-glucosamine <=> UDP-N-acetyl-3-(1-carboxyvinyl)-D-glucosamine + Orthophosphate (R00660, EC 2.5.1.7). Catalysed by UDP-N-acetylglucosamine 1-carboxyvinyltransferase: murA (DSM110093_02855).
  D-Mannose 6-phosphate <=> D-Mannose 1-phosphate (R01818, EC 5.4.2.8). Catalysed by phosphomannomutase / phosphoglucomutase: algC (DSM110093_02255).
  alpha-D-Glucose 6-phosphate => D-Glucose 1-phosphate. D-Glucose 1-phosphate <=> alpha-D-Glucose 6-phosphate (R00959, EC 5.4.2.2). Catalysed by phosphomannomutase / phosphoglucomutase: algC.
  UDP-glucose <=> UDP-alpha-D-galactose (R00291, EC 5.1.3.2). Catalysed by UDP-glucose 4-epimerase: galE_1 (DSM110093_03580), galE_2 (DSM110093_03841).

The pathway described above: Biosynthesis of nucleotide sugars - Sulfitobacter sp. DSM 110093
KEGG pathway sulm01250
Class: Pathway map

Modules complete in this genome:
  GDP-Man biosynthesis, Fru-6P => GDP-Man (M01000)
